# Cardiolipin Biosynthesis CL(20:3(11Z,14Z,17Z)/18:1(9Z)/20:5(5Z,8Z,11Z,14Z,17Z)/16:0) (SMP0321184)

Organism: Mus musculus
Category: Metabolite Pathway / Metabolic

## Description
Cardiolipin (CL) is an important component of the inner mitochondrial membrane where it constitutes about 20% of the total lipid composition. It is essential for the optimal function of numerous enzymes that are involved in mitochondrial energy metabolism (Wikipedia). Cardiolipin biosynthesis occurs mainly in the mitochondria, but there also exists an alternative synthesis route for CDP-diacylglycerol that takes place in the endoplasmic reticulum. This second route may supplement this pathway. All membrane-localized enzymes are coloured dark green in the image. First, dihydroxyacetone phosphate (or glycerone phosphate) from glycolysis is used by the cytosolic enzyme glycerol-3-phosphate dehydrogenase [NAD(+)] to synthesize sn-glycerol 3-phosphate. Second, the mitochondrial outer membrane enzyme glycerol-3-phosphate acyltransferase esterifies an acyl-group to the sn-1 position of sn-glycerol 3-phosphate to form 1-acyl-sn-glycerol 3-phosphate (lysophosphatidic acid or LPA). Third, the enzyme 1-acyl-sn-glycerol-3-phosphate acyltransferase converts LPA into phosphatidic acid (PA or 1,2-diacyl-sn-glycerol 3-phosphate) by esterifying an acyl-group to the sn-2 position of the glycerol backbone. PA is then transferred to the inner mitochondrial membrane to continue cardiolipin synthesis. Fourth, magnesium-dependent phosphatidate cytidylyltransferase catalyzes the conversion of PA into CDP-diacylglycerol. Fifth, CDP-diacylglycerol--glycerol-3-phosphate 3-phosphatidyltransferase synthesizes phosphatidylglycerophosphate (PGP). Sixth, phosphatidylglycerophosphatase and protein-tyrosine phosphatase dephosphorylates PGP to form phosphatidylglycerol (PG). Last, cardiolipin synthase catalyzes the synthesis of cardiolipin by transferring a phosphatidyl group from a second CDP-diacylglycerol to PG. It requires a divalent metal cation cofactor.

## Proteins
Glycerol-3-phosphate dehydrogenase [NAD(+)], cytoplasmic (Gpd1, P13707); Glycerol-3-phosphate dehydrogenase [NAD(+)], cytoplasmic (Gpd1, Q5DTS5); 1-Acyl-sn-glycerol-3-phosphate acyltransferase epsilon (Agpat5, Q9D1E8); 1-acyl-sn-glycerol-3-phosphate acyltransferase epsilon (Agpat5, Q8CGN6); Phosphatidate cytidylyltransferase 2 (Cds2, Q99L43); Phosphatidate cytidylyltransferase 2 (Cds2, Q6NSU1); CDP-diacylglycerol--glycerol-3-phosphate 3-phosphatidyltransferase, mitochondrial (Pgs1, Q8BHF7); CDP-diacylglycerol--glycerol-3-phosphate 3-phosphatidyltransferase, mitochondrial (Pgs1, Q8R4R7); Phosphatidylglycerophosphatase and protein-tyrosine phosphatase 1 (Ptpmt1, Q66GT5); Phosphatidylglycerophosphatase and protein-tyrosine phosphatase 1 (Ptpmt1, Q9D622); Glycerol-3-phosphate acyltransferase; Cardiolipin synthase

## Genes in the diagram
Gpam, Crls1

## Metabolites
Coenzyme A; Cytidine monophosphate; Cytidine triphosphate; Dihydroxyacetone phosphate; Eicosatrienoyl-CoA; Glycerol 3-phosphate; Hydrogen Ion; NAD; NADH; Oleoyl-CoA; PG(16:0/16:0); Phosphate; Pyrophosphate; Water

## Reactions among these elements
1. Dihydroxyacetone phosphate + NADH => Glycerol 3-phosphate + NAD; enzyme: Glycerol-3-phosphate dehydrogenase [NAD(+)], cytoplasmic (Gpd1)

## References
PMID 3027100, PMID 3755721, PMID 3015943, PMID 1721057, PMID 16682971, PMID 16141072